Organism: Saccharomyces cerevisiae S288C
Source: YMDB

## Proteins
Probable 1-acyl-sn-glycerol-3-phosphate acyltransferase (SLC1, YDL052C, P33333); Glycerol-3-phosphate O-acyltransferase 1 (GPT1, YBL011W, P32784); Glycerol-3-phosphate O-acyltransferase 2 (GPT2, YKR067W, P36148); Lysophospholipid acyltransferase (ALE1, YOR175C, Q08548); CDP-diacylglycerol--glycerol-3-phosphate 3-phosphatidyltransferase (PGS1, YCL004W, P25578); Phosphatidate cytidylyltransferase (CDS1, YBR029C, P38221); Cardiolipin synthase (CRD1, YDL142C, Q07560); Lipase 5 (TGL5, YOR081C, Q12043); Lipase 4 (TGL4, YKR089C, P36165); Phosphatidylglycerophosphatase GEP4, mitochondrial (GEP4, YHR100C, P38812); Taz1p (N1NWI7); Cld1p (N1P9W4); Mitochondrial distribution and morphology protein 35 (MDM35, YKL053C-A, O60200); Mitochondrial distribution and morphology protein 10 (MDM10, YAL010C, P18409); Maintenance of mitochondrial morphology protein 1 (MMM1, YLL006W, P41800); Mitochondrial distribution and morphology protein 34 (MDM34, YGL219C, P53083); Phosphatidate cytidylyltransferase, mitochondrial (TAM41, YGR046W, P53230); Protein UPS1, mitochondrial (UPS1, YLR193C, Q05776); Lysophosphatidic acid:oleoyl-CoA acyltransferase 1 (LOA1, YPR139C, Q06508); Mitochondrial distribution and morphology protein 12 (MDM12, YOL009C, Q92328)

## Metabolites
Coenzyme A; Glycerol 3-phosphate; Pyrophosphate; LPA(16:0/0:0); Cytidine triphosphate; Palmityl-CoA; Dihydroxyacetone phosphate; Cytidine monophosphate; NADPH; NADP; hexadec-2-enoyl-CoA; palmitoyl-CoA; hydron; water; phosphate; PA(16:0/16:1(9Z)); CL(14:1(11Z)/15:1(11Z)/15:1(9Z)/16:1(11Z)); 1-MLCL(0:0/16:0/16:0/16:0); 2-MLCL(16:0/16:0/16:0/0:0); CDP-DG(14:1(11Z)/15:1(11Z)); CDP-DG(15:1(9Z)/16:1(11Z)); PA(14:1(11Z)/15:1(11Z)); PGP(16:0/16:0); PG(16:0/16:0); Glycerone phosphate

## Reactions of these enzymes among the pathway's metabolites
1. PA(14:1(11Z)/15:1(11Z)) + Hydrogen Ion + Cytidine triphosphate => Pyrophosphate + CDP-DG(14:1(11Z)/15:1(11Z)); enzyme: Phosphatidate cytidylyltransferase (CDS1), Phosphatidate cytidylyltransferase, mitochondrial (TAM41)
2. CDP-DG(14:1(11Z)/15:1(11Z)) + Glycerol 3-phosphate => PGP(16:0/16:0) + Hydrogen Ion + Cytidine monophosphate; enzyme: CDP-diacylglycerol--glycerol-3-phosphate 3-phosphatidyltransferase (PGS1)
3. PGP(16:0/16:0) + water => phosphate + PG(16:0/16:0); enzyme: Phosphatidylglycerophosphatase GEP4, mitochondrial (GEP4)
4. PG(16:0/16:0) + CDP-DG(15:1(9Z)/16:1(11Z)) => Cytidine monophosphate + Hydrogen Ion + CL(14:1(11Z)/15:1(11Z)/15:1(9Z)/16:1(11Z)); enzyme: Cardiolipin synthase (CRD1)
5. CL(14:1(11Z)/15:1(11Z)/15:1(9Z)/16:1(11Z)) => 1-MLCL(0:0/16:0/16:0/16:0); enzyme: Cld1p (N1P9W4)
6. 2-MLCL(16:0/16:0/16:0/0:0) => CL(14:1(11Z)/15:1(11Z)/15:1(9Z)/16:1(11Z)); enzyme: Taz1p (N1NWI7)

Pathway: Cardiolipin Biosynthesis CL(14:1(11Z)/15:1(11Z)/15:1(9Z)/16:1(11Z)) (PW009815)